Biotin metabolism in Staphylococcus epidermidis NIH05001
Subsystem of AGORA2 Staphylococcus epidermidis NIH05001, a genome-scale metabolic model of Staphylococcus epidermidis NIH05001, version 2.01. It holds 10 reactions and 12 genes.

reaction | equation | compartment | EC | gene rule | PMID
AOXSr: 8-amino-7-oxononanoate synthase | L-alanine + H+ + Pimeloyl-CoA ⇌ 8-Amino-7-oxononanoate + CO2 + CoA | cytosol | 2.3.1.47 | - | -
AMAOTr: adenosylmethionine-8-amino-7-oxononanoate transaminase | 8-Amino-7-oxononanoate + S-Adenosyl-L-methionine ⇌ S-Adenosyl-4-methylthio-2-oxobutanoate + 7,8-Diaminononanoate | cytosol | 2.6.1.62 | 979221.3.543.peg | -
DBTS: dethiobiotin synthase | ATP + CO2 + 7,8-Diaminononanoate → ADP + Dethiobiotin + 3 H+ + phosphate | cytosol | 6.3.3.3 | 979221.3.544.peg | -
BTS4: Biotin synthase | S-Adenosyl-L-methionine + Dethiobiotin + Sulfur → Biotin + 5-Deoxyadenosine + H+ + L-methionine | cytosol | 2.8.1.6 | 979221.3.498.peg | -
BAAH: Biotin-amide amidohydrolase | Biotin amide + H2O ⇌ Biotin + Ammonium | cytosol | - | HMPREF9973_RS10240 or WP_002456042.1 or HMPREF9973_RS03225 or HMPREF9973_RS02740 | -
BACCL: Biotin-[Acetyl Coenzyme A-Carboxylase] Ligase | ATP + Biotin + H+ → Biotinyl-5-AMP + Diphosphate | cytosol | 6.2.1.11, 6.3.4.10, 6.3.4.11, 6.3.4.15, 6.3.4.9 | HMPREF9973_RS10880 | -
BACCLi: biotin-[acetyl-CoA-carboxylase] ligase, irreversible | Biotinyl-5-AMP + Diphosphate → ATP + Biotin + H+ | cytosol | 6.2.1.11, 6.3.4.9, 6.3.4.10, 6.3.4.11, 6.3.4.15 | HMPREF9973_RS10880 | -
BTNPL: Holocarboxylase Synthestase (Biotin Protein Ligase) | Apocarboxylase (Lys residue) + Biotinyl-5-AMP → AMP + Holocarboxylase (biotin covalent bound to Lys residue of apoC) + H+ | cytosol | - | HMPREF9973_RS10880 | -
BTNCLi: biotin-carboxyl-carrier-protein:carbon-dioxide ligase (ADP-forming) | Holocarboxylase (biotin covalent bound to Lys residue of apoC) + ATP + Bicarbonate → ADP + Carboxybiotin-carboxyl-carrier protein + H+ + phosphate | cytosol | - | (HMPREF9973_RS09255 and unknown gene and HMPREF9973_RS03070 and HMPREF9973_RS09250) or WP_001831674.1 | -
BTND1: Biotinidase (Biotin) | Biocytin + H2O → Biotin + L-lysine | cytosol | 3.5.1.12 | HMPREF9973_RS02740 or HMPREF9973_RS03225 or WP_002456042.1 or HMPREF9973_RS10240 | -

Genes: 979221.3.543.peg, HMPREF9973_RS10240, WP_002456042.1, HMPREF9973_RS03225, HMPREF9973_RS02740, HMPREF9973_RS10880, HMPREF9973_RS09255, HMPREF9973_RS03070, HMPREF9973_RS09250, WP_001831674.1, 979221.3.498.peg, 979221.3.544.peg